One subsystem of 1948480.0 (lanl/friendlyNets), a genome-scale metabolic model of Dehalococcoidia bacterium UBA2158: 10 reactions and 10 genes.
The model file names no subsystems; reactions are grouped by the subsystem or pathway that their identifiers have in BiGG, VMH, KEGG or MetaCyc, so a group may be only a fragment of its pathway.

1. (R)-4'-Phosphopantothenate:L-cysteine ligase, EC 6.3.2.5
   CTP + L-Cysteine + 4-phosphopantothenate => (R)-4'-Phosphopantothenoyl-L-cysteine + PPi + CMP + 2 H+  (cytosol)
   Genes: MCZ7578035.1

2. N-[(R)-4'-Phosphopantothenoyl]-L-cysteine carboxy-lyase, EC 4.1.1.36
   H+ + (R)-4'-Phosphopantothenoyl-L-cysteine => CO2 + Phosphopantetheine  (cytosol)
   Genes: MCZ7578035.1

3. ATP:pantetheine-4'-phosphate adenylyltransferase, EC 2.7.7.3
   Phosphopantetheine + ATP => PPi + Dephospho-CoA  (cytosol)
   Genes: MCZ7577542.1 or MCZ7576062.1

4. ATP:dephospho-CoA 3'-phosphotransferase, EC 2.7.1.24
   Dephospho-CoA + ATP => ADP + CoA + H+  (cytosol)
   Genes: MCZ7575794.1

5. (R)-4'-Phosphopantothenate:L-cysteine ligase, EC 6.3.2.5, 6.3.2.51
   ATP + L-Cysteine + 4-phosphopantothenate => PPi + AMP + 2 H+ + (R)-4'-Phosphopantothenoyl-L-cysteine  (cytosol)
   Genes: MCZ7578035.1

6. CoA:apo-[acyl-carrier-protein] pantetheinephosphotransferase, EC 2.7.8.-, 2.7.8.7
   apo-ACP + CoA <=> Adenosine 3-5-bisphosphate + ACP  (cytosol)
   Genes: MCZ7578841.1

7. (R)-Pantoate:NADP+ 2-oxidoreductase, EC 1.1.1.169
   Pantoate + NADP <=> 2-Dehydropantoate + NADPH + H+  (cytosol)
   Genes: MCZ7576727.1 or MCZ7578435.1

8. 5,10-Methylenetetrahydrofolate:3-methyl-2-oxobutanoate hydroxymethyltransferase, EC 2.1.2.11
   H2O + 3-Methyl-2-oxobutanoate + 5-10-Methylenetetrahydrofolate <=> Tetrahydrofolate + 2-Dehydropantoate  (cytosol)
   Genes: MCZ7577249.1

9. 2,3-Dihydroxy-3-methylbutanoate:NADP+ oxidoreductase (isomerizing), EC 1.1.1.86
   ALCTT + NADPH + H+ <=> NADP + 2,3-Dihydroxy-isovalerate  (cytosol)
   Genes: MCZ7575992.1

10. 2,3-Dihydroxy-3-methylbutanoate hydro-lyase, EC 4.2.1.9
   2,3-Dihydroxy-isovalerate => 3-Methyl-2-oxobutanoate + H2O  (cytosol)
   Genes: MCZ7578375.1

Subsystem: Pantothenate and CoA biosynthesis